Nucleotide interconversion in Bacteroides ovatus ATCC 8483
Subsystem of AGORA 1.03 Bacteroides ovatus ATCC 8483, a genome-scale metabolic model of Bacteroides ovatus ATCC 8483. It holds 64 reactions and 33 genes.

- 2,3-cyclic UMP(1-) + Water => 3-UMP(2-) + proton in the cytosol. 2,3-Cyclic UMP 3-nucleotidohydrolase, encoded by 411476.11.peg.1849 or 411476.11.peg.4468.
- 2,3-Cyclic CMP + Water => 3-cmp + proton in the cytosol. 2,3-Cyclic CMP 3-nucleotidohydrolase, encoded by 411476.11.peg.1849 or 411476.11.peg.4468.
- 2,3-Cyclic AMP + Water => 3-AMP(2-) + proton in the cytosol. 2,3-Cyclic AMP 3-nucleotidohydrolase, encoded by 411476.11.peg.1849 or 411476.11.peg.4468.
- 2,3-Cyclic GMP + Water => 3-GMP + proton in the cytosol. 2,3-Cyclic GMP 3-nucleotidohydrolase, encoded by 411476.11.peg.1849 or 411476.11.peg.4468.
- AMP + ATP <=> 2 ADP in the cytosol. Adenylate Kinase (EC 2.7.4.3), encoded by 411476.11.peg.4443.
- AMP + GTP <=> ADP + GDP in the cytosol. Adentylate Kinase (GTP) (EC 2.7.4.10, 2.7.4.4), encoded by 411476.11.peg.4443.
- ATP => 3,5-cyclic AMP(1-) + Diphosphate in the cytosol. Adenylate Cyclase (EC 4.6.1.1), encoded by 411476.11.peg.1543.
- ADPribose + Water => AMP + 2 proton + alpha-D-Ribose 5-phosphate in the cytosol. ADPribose Diphosphatase (EC 3.6.1.13), encoded by 411476.11.peg.3902.
- Adenylylselenate + ATP => 3-Phosphoadenylylselenate + ADP + proton in the cytosol. Adenylyl-Selenate Kinase (EC 2.7.1.25), encoded by 411476.11.peg.1628.
- L-aspartate(1-) + GTP + IMP => N6-(1,2-Dicarboxyethyl)-AMP + GDP + 2 proton + hydrogenphosphate in the cytosol. Adenylosuccinate Synthase (EC 6.3.4.4), encoded by 411476.11.peg.3914.
- AMP + Water => Adenine + alpha-D-Ribose 5-phosphate in the cytosol. AMP nucleosidase (EC 3.2.2.4), encoded by 411476.11.peg.326.
- Adenosine + hydrogenphosphate <=> Adenine + alpha-D-Ribose 1-phosphate in the cytosol. Purine-Nucleoside Phosphorylase (Adenosine) (EC 2.4.2.1), encoded by 411476.11.peg.2478 or 411476.11.peg.4543.
- hydrogenphosphate + xanthosine <=> alpha-D-Ribose 1-phosphate + Xanthine in the cytosol. Purine-Nucleoside Phosphorylase (Xanthosine) (EC 2.4.2.-, 2.4.2.1), encoded by 411476.11.peg.2478 or 411476.11.peg.4543.
- Water + adenosine 3,5-bismonophosphate(4-) => AMP + hydrogenphosphate in the cytosol. 3, 5-Bisphosphate Nucleotidase (EC 3.1.3.7, 3.1.3.97), encoded by 411476.11.peg.1626.
- ATP + Cytidine => ADP + CMP + proton in the cytosol. ATPcytidine 5-Phosphotransferase (EC 2.7.1.213, 2.7.1.48), encoded by 411476.11.peg.1139 or 411476.11.peg.574.
- Cytidine + GTP => CMP + GDP + proton in the cytosol. cytidine kinase (GTP) (EC 2.7.1.213, 2.7.1.48), encoded by 411476.11.peg.1139 or 411476.11.peg.574.
- ATP + CMP <=> ADP + CDP in the cytosol. Cytidylate Kinase (CMP) (EC 2.7.4.14, 2.7.4.25), encoded by 411476.11.peg.1878 or 411476.11.peg.2758.
- AMP + CTP <=> ADP + CDP in the cytosol. adenylate kinase (CTP), encoded by 411476.11.peg.4443.
- ATP + CDP <=> ADP + CTP in the cytosol. Nucleoside-Diphosphate Kinase (ATP:CDP) (EC 2.7.4.6), encoded by 411476.11.peg.1409.
- CTP + Reduced thioredoxin => dCTP + Water + Oxidized thioredoxin in the cytosol. ribonucleoside-triphosphate reductase (CTP) (EC 1.17.4.2), encoded by 411476.11.peg.1032 or 411476.11.peg.1260.
- AMP + dCTP <=> ADP + dCDP in the cytosol. adenylate kinase (dCTP), encoded by 411476.11.peg.4443.
- ATP + dCMP <=> ADP + dCDP in the cytosol. Cytidylate Kinase (dCMP) (EC 2.7.4.13, 2.7.4.14, 2.7.4.25), encoded by 411476.11.peg.1878 or 411476.11.peg.2758.
- ATP + dCDP <=> ADP + dCTP in the cytosol. Nucleoside-Diphosphate Kinase (ATP:dCDP) (EC 2.7.4.6), encoded by 411476.11.peg.1409.
- ATP + dGMP <=> ADP + dGDP in the cytosol. Deoxyguanylate Kinase (dGMP:ATP) (EC 2.7.4.12, 2.7.4.13, 2.7.4.8), encoded by 411476.11.peg.1049.
- AMP + dGTP <=> ADP + dGDP in the cytosol. adenylate kinase (dGTP), encoded by 411476.11.peg.4443.
- ATP + dGDP <=> ADP + dGTP in the cytosol. Nucleoside-Diphosphate Kinase (ATP:dGDP) (EC 2.7.4.6), encoded by 411476.11.peg.1409.
- dGTP + Water => Deoxyguanosine + triphosphate(5-) in the cytosol. Nucleoside triphosphate tripolyhydrolase (EC 3.1.5.1), encoded by 411476.11.peg.2051 or 411476.11.peg.4293.
- AMP + triphosphate(5-) <=> ADP + Diphosphate in the cytosol. adenylate kinase (Inorganic triphosphate) (EC 2.7.4.3), encoded by 411476.11.peg.4443.
- ATP + Deoxyuridine => ADP + dUMP + proton in the cytosol. Deoxyuridine Kinase (ATP:Deoxyuridine) (EC 2.7.1.145, 2.7.1.21), encoded by 411476.11.peg.2571.
- dUMP + 5,10-Methylenetetrahydrofolate => 7,8-Dihydrofolate + dTMP in the cytosol. Thymidylate Synthase (EC 2.1.1.45), encoded by 411476.11.peg.1900.
- ATP + dTMP => ADP + dTDP in the cytosol. DTMP Kinase (EC 2.7.4.12, 2.7.4.13, 2.7.4.9), no gene assigned.
- AMP + dTTP <=> ADP + dTDP in the cytosol. adenylate kinase (dTTP), encoded by 411476.11.peg.4443.
- ATP + dTDP <=> ADP + dTTP in the cytosol. Nucleoside-Diphosphate Kinase (ATP:dTDP) (EC 2.7.4.6), encoded by 411476.11.peg.1409.
- ATP + dUMP <=> ADP + dUDP in the cytosol. ATP:dUMP Phosphotransferase, encoded by 411476.11.peg.2602.
- AMP + dUTP <=> ADP + dUDP in the cytosol. adenylate kinase (dUTP), encoded by 411476.11.peg.4443.
- ATP + dUDP <=> ADP + dUTP in the cytosol. Nucleoside-Diphosphate Kinase (ATP:dUDP) (EC 2.7.4.6), encoded by 411476.11.peg.1409.
- Deoxyuridine + hydrogenphosphate <=> 2-Deoxy-D-ribose 1-phosphate + uracil in the cytosol. Deoxyuridine Phosphorylase (EC 2.4.2.1, 2.4.2.2, 2.4.2.3), encoded by 411476.11.peg.2478 or 411476.11.peg.4543.
- Water + IMP + Nicotinamide adenine dinucleotide => proton + Nicotinamide adenine dinucleotide - reduced + Xanthosine 5-phosphate in the cytosol. IMP Dehydrogenase (EC 1.1.1.205), encoded by 411476.11.peg.1340.
- ATP + L-glutamine + Water + Xanthosine 5-phosphate => AMP + L-glutamate(1-) + GMP + 2 proton + Diphosphate in the cytosol. GMP Synthase (EC 6.3.5.2), encoded by 411476.11.peg.2511 or 411476.11.peg.4333.
- ATP + GMP <=> ADP + GDP in the cytosol. Guanylate Kinase (GMP:ATP) (EC 2.7.4.8), encoded by 411476.11.peg.1049.
- dATP + GMP <=> dADP + GDP in the cytosol. guanylate kinase (GMPdATP) (EC 2.7.4.8), encoded by 411476.11.peg.1049.
- AMP + dATP <=> ADP + dADP in the cytosol. adenylate kinase (dATP), encoded by 411476.11.peg.4443.
- ATP + dADP <=> ADP + dATP in the cytosol. Nucleoside-Diphosphate Kinase (ATP:dADP) (EC 2.7.4.6), encoded by 411476.11.peg.1409.
- ATP + dAMP(2-) <=> ADP + dADP in the cytosol. ATP:AMP Phosphotransferase Ec:2.7.4.11, encoded by 411476.11.peg.4443.
- GMP + Water => Guanosine + hydrogenphosphate in the cytosol. 5-Nucleotidase (GMP) (EC 3.1.3.5), encoded by 411476.11.peg.1849 or (411476.11.peg.538 and 411476.11.peg.539).
- Water + Xanthosine 5-phosphate => hydrogenphosphate + xanthosine in the cytosol. 5-Nucleotidase (XMP) (EC 3.1.3.5), encoded by 411476.11.peg.1849 or (411476.11.peg.538 and 411476.11.peg.539).
- ATP + GDP <=> ADP + GTP in the cytosol. Nucleoside-Diphosphate Kinase (ATP:GDP) (EC 2.7.4.6), encoded by 411476.11.peg.1409.
- ATP + UDP <=> ADP + UTP in the cytosol. Nucleoside-Diphosphate Kinase (ATP:UDP) (EC 2.7.4.6), encoded by 411476.11.peg.1409.
- ATP + Ammonium + UTP => ADP + CTP + 2 proton + hydrogenphosphate in the cytosol. CTP Synthase (NH3) (EC 6.3.4.2), encoded by 411476.11.peg.3137.
- Cytidine + UTP => CMP + proton + UDP in the cytosol. UTPcytidine 5-phosphotransferase, encoded by 411476.11.peg.1139 or 411476.11.peg.574.
- Reduced thioredoxin + UTP => dUTP + Water + Oxidized thioredoxin in the cytosol. ribonucleoside-triphosphate reductase (UTP) (EC 1.17.4.2), encoded by 411476.11.peg.1032 or 411476.11.peg.1260.
- AMP + UTP <=> ADP + UDP in the cytosol. Uridine triphosphate:AMP phosphotransferase, encoded by 411476.11.peg.4443.
- dAMP(2-) + Water => 2-deoxyadenosine + hydrogenphosphate in the cytosol. 5-Nucleotidase (dAMP) (EC 3.1.3.5, 3.1.3.89), encoded by 411476.11.peg.1849 or (411476.11.peg.538 and 411476.11.peg.539).
- AMP + Water => Adenosine + hydrogenphosphate in the cytosol. 5-Nucleotidase (AMP) (EC 3.1.3.5), encoded by 411476.11.peg.1849 or (411476.11.peg.538 and 411476.11.peg.539).
- dGMP + Water => Deoxyguanosine + hydrogenphosphate in the cytosol. 5-Nucleotidase (dGMP) (EC 3.1.3.5, 3.1.3.89), encoded by 411476.11.peg.1849 or (411476.11.peg.538 and 411476.11.peg.539).
- Water + Guanosine 3,5-bis(diphosphate) => GDP + Diphosphate in the cytosol. guanosine-3,5-bis(diphosphate) 3-diphosphatase (EC 3.1.7.2), encoded by 411476.11.peg.4086.
- ATP + Reduced thioredoxin => dATP + Water + Oxidized thioredoxin in the cytosol. ribonucleoside-triphosphate reductase (ATP) (EC 1.17.4.2), encoded by 411476.11.peg.1032 or 411476.11.peg.1260.
- GTP + Reduced thioredoxin => dGTP + Water + Oxidized thioredoxin in the cytosol. ribonucleoside-triphosphate reductase (GTP) (EC 1.17.4.2), encoded by 411476.11.peg.1032 or 411476.11.peg.1260.
- ATP + proton + sulfate => 5-adenylyl sulfate(2-) + Diphosphate in the cytosol. Sulfate Adenylyltransferase (EC 2.7.7.4), encoded by 411476.11.peg.1629 and 411476.11.peg.1630.
- 5-adenylyl sulfate(2-) + ATP => ADP + proton + Phosphoadenosine phosphosulfate in the cytosol. Adenylyl-Sulfate Kinase (EC 2.7.1.25), encoded by 411476.11.peg.1628.
- ATP + Thymidine => ADP + dTMP + proton in the cytosol. Thymidine Kinase (ATP:Thymidine) (EC 2.7.1.145, 2.7.1.21), encoded by 411476.11.peg.2571.
- ATP + UMP <=> ADP + UDP in the cytosol. UMP Kinase (EC 2.7.4.14, 2.7.4.22, 2.7.4.4), encoded by 411476.11.peg.2602.
- Cytidine + ITP(3-) => CMP + proton + IDP(3-) in the cytosol. ITPcytidine 5-phosphotransferase, encoded by 411476.11.peg.1878 or 411476.11.peg.2758.
- ATP + IDP(3-) <=> ADP + ITP(3-) in the cytosol. Nucleoside-Diphosphate Kinase (ATP:IDP) (EC 2.7.4.6), encoded by 411476.11.peg.1409.